# Degradation of aromatic compounds - Oceanobacillus iheyensis
KEGG pathway oih01220
Organism: Oceanobacillus iheyensis (Prokaryotes > Bacteria > Bacilli > Oceanobacillus)
Genes are placed on KEGG's reference pathway by orthology. The organism may not use every step.
Class: Pathway map

Homoprotocatechuate degradation, homoprotocatechuate => 2-oxohept-3-enedioate (module M00533, partly present)
1) 3,4-Dihydroxyphenylacetate => 2-Hydroxy-5-carboxymethylmuconate semialdehyde. Reaction R03303. No gene is listed for this step.
2) 2-Hydroxy-5-carboxymethylmuconate semialdehyde => 5-Carboxymethyl-2-hydroxymuconate. 2-Hydroxy-5-carboxymethylmuconate semialdehyde + NAD+ + H2O <=> 5-Carboxymethyl-2-hydroxymuconate + NADH + H+ (R04418, EC 1.2.1.60). Catalysed by 5-carboxymethyl-2-hydroxymuconic-semialdehyde dehydrogenase: OB2869.
3) 5-Carboxymethyl-2-hydroxymuconate <=> 5-Carboxy-2-oxohept-3-enedioate (R04379, EC 5.3.3.10). Catalysed by 5-carboxymethyl-2-hydroxymuconate isomerase: OB2864.
4) 5-Carboxy-2-oxohept-3-enedioate => 2-Hydroxyhepta-2,4-dienedioate. 5-Carboxy-2-oxohept-3-enedioate <=> 2-Hydroxyhepta-2,4-dienedioate + CO2 (R04380, EC 4.1.1.68). Catalysed by 5-oxopent-3-ene-1,2,5-tricarboxylate decarboxylase / 2-hydroxyhepta-2,4-diene-1,7-dioate isomerase: OB2865, OB2866.
5) 2-Hydroxyhepta-2,4-dienedioate => 2-Oxohept-3-enedioate. 2-Oxohept-3-enedioate <=> 2-Hydroxyhepta-2,4-dienedioate (R04134, EC 5.3.3.-). Catalysed by 5-oxopent-3-ene-1,2,5-tricarboxylate decarboxylase / 2-hydroxyhepta-2,4-diene-1,7-dioate isomerase: OB2865, OB2866.

Further reactions
* Catechol => 2-Hydroxymuconate semialdehyde. Catechol + Oxygen <=> 2-Hydroxymuconate semialdehyde (R00816, EC 1.13.11.2). Catalysed by catechol 2,3-dioxygenase: OB0442.
* 4-Methylcatechol => 2-Hydroxy-5-methyl-cis,cis-muconic semialdehyde. 4-Methylcatechol + Oxygen <=> 2-Hydroxy-5-methyl-cis,cis-muconic semialdehyde (R05295, EC 1.13.11.2). Catalysed by catechol 2,3-dioxygenase: OB0442.
* 2,3-Dihydroxytoluene => 2-Hydroxy-6-keto-2,4-heptadienoate. 2,3-Dihydroxytoluene + Oxygen <=> 2-Hydroxy-6-keto-2,4-heptadienoate (R04089, EC 1.13.11.2). Catalysed by catechol 2,3-dioxygenase: OB0442.
* 4-Hydroxyphenylacetate => 3,4-Dihydroxyphenylacetate. 4-Hydroxyphenylacetate + Oxygen + NADH + H+ <=> 3,4-Dihydroxyphenylacetate + NAD+ + H2O (R02698, EC 1.14.14.9). Catalysed by 4-hydroxyphenylacetate 3-monooxygenase: OB2872.
* 3-Vinylcatechol => 2-Hydroxy-6-oxoocta-2,4,7-trienoate. 3-Vinylcatechol + Oxygen <=> 2-Hydroxy-6-oxoocta-2,4,7-trienoate (R05404, EC 1.13.11.2). Catalysed by catechol 2,3-dioxygenase: OB0442.
